One subsystem of AGORA2 Escherichia coli KTE43, a genome-scale metabolic model of Escherichia coli KTE43, version 2.01: 31 reactions and 34 genes.

1. Glucosyltransferase IV, reversible, EC 2.4.1.-
   hydrogenphosphate + Sucrose ⇌ D-Fructose + D-Glucose 1-phosphate  (cytosol)
   Genes: WP_001350259.1
   MetaNetX MNXR79288

2. 3-deoxy-D-manno-octulosonic-acid 8-phosphate synthease, reversible, EC 2.5.1.55
   D-Arabinose 5-phosphate + Water + Phosphoenolpyruvate ⇌ 3-Deoxy-D-manno-octulosonate 8-phosphate + hydrogenphosphate  (cytosol)
   Genes: WGG_RS16220
   MetaNetX MNXR3176

3. 3-deoxy-manno-octulosonate-8-phosphatase, EC 3.1.3.45
   Water + 3-Deoxy-D-manno-octulosonate 8-phosphate → 3-Deoxy-D-manno-2-octulosonate + hydrogenphosphate  (cytosol)
   Genes: WGG_RS06805
   MetaNetX MNXR3175

4. 3-deoxy-manno-octulosonate cytidylyltransferase, EC 2.7.7.38
   CTP + 3-Deoxy-D-manno-2-octulosonate → CMP-3-deoxy-D-manno-octulosonate + Diphosphate  (cytosol)
   Genes: (WGG_RS18065 or WP_000030761.1 or WP_000011612.1 or WGG_RS08080) or (WP_000922441.1 or WGG_RS21995)
   MetaNetX MNXR69298

5. 3-deoxy-D-manno-octulosonic acid transferase, EC 2.4.99.13
   CMP-3-deoxy-D-manno-octulosonate + KDO-lipid IV(A) ⇌ CMP + proton + KDO(2)-lipid IV(A)  (cytosol)
   MetaNetX MNXR3620

6. Endotoxin Synthesis (lauroyl transferase), EC 2.3.1.-
   Dodecanoyl-ACP (n-C12:0ACP) + KDO(2)-lipid IV(A) → acyl carrier protein + KDO(2)-lipid IV(A) with laurate  (cytosol)
   Genes: WGG_RS13615 or WGG_RS10785 or WP_001295958.1 or WGG_RS17225
   MetaNetX MNXR37169

7. Endotoxin Synthesis (myristoyl transferase), EC 2.3.1.-
   KDO(2)-lipid IV(A) with laurate + Myristoyl-ACP (n-C14:0ACP) → acyl carrier protein + KDO(2)-lipid (A)  (cytosol)
   Genes: WP_001296141.1
   MetaNetX MNXR26675

8. heptosyltransferase I (LPS core synthesis), EC 2.4.1.-
   ADP-L-glycero-D-manno-heptose + KDO(2)-lipid (A) → ADP + proton + heptosyl-kdo2-lipidA  (cytosol)
   Genes: WGG_RS04705
   MetaNetX MNXR2941

9. heptosyltransferase II (LPS core synthesis), EC 2.4.1.-
   ADP-L-glycero-D-manno-heptose + heptosyl-kdo2-lipidA → ADP + proton + heptosyl-heptosyl-kdo2-lipidA  (cytosol)
   Genes: WGG_RS04710
   MetaNetX MNXR2942

10. LPS heptose kinase I (LPS core synthesis), EC 2.7.1.166
   ATP + heptosyl-heptosyl-kdo2-lipidA → ADP + proton + phospho-heptosyl-heptosyl-kdo2-lipidA  (cytosol)
   Genes: WGG_RS04670
   MetaNetX MNXR69227

11. heptosyltransferase III (LPS core synthesis), EC 2.4.1.-
   ADP-L-glycero-D-manno-heptose + phospho-heptosyl-heptosyl-kdo2-lipidA → ADP + proton + heptosyl-phospho-heptosyl-heptosyl-kdo2-lipidA  (cytosol)
   Genes: WGG_RS04660
   MetaNetX MNXR83108

12. LPS heptose kinase II (LPS core synthesis), EC 2.7.1.167
   ATP + heptosyl-phospho-heptosyl-heptosyl-kdo2-lipidA → ADP + proton + phospho-heptosyl-phospho-heptosyl-heptosyl-kdo2-lipidA  (cytosol)
   Genes: WGG_RS04685
   MetaNetX MNXR69228

13. 3-deoxy-D-manno-octulosonic acid transferase III (LPS core biosynthesis), EC 2.4.99.12
   CMP-3-deoxy-D-manno-octulosonate + phospho-heptosyl-phospho-heptosyl-heptosyl-kdo2-lipidA → CMP + proton + kdo-phospho-heptosyl-phospho-heptosyl-heptosyl-kdo2-lipidA  (cytosol)
   MetaNetX MNXR69478

14. rhamnosyltransferase I (LPS core biosynthesis), EC 2.4.1.-
   dTDP-L-rhamnose + kdo-phospho-heptosyl-phospho-heptosyl-heptosyl-kdo2-lipidA → dTDP + proton + inner core oligosaccharide lipid A (E coli)  (cytosol)
   MetaNetX MNXR94267

15. glucosyltransferase I (LPS core synthesis), EC 2.4.1.-
   inner core oligosaccharide lipid A (E coli) + UDPglucose → glucosyl-inner core oligosaccharide lipid A + proton + UDP  (cytosol)
   Genes: WGG_RS04665
   MetaNetX MNXR94192

16. galactosyltransferase I (LPS core synthesis), EC 2.4.1.-
   glucosyl-inner core oligosaccharide lipid A + UDPglucose → galactosyl-glucosyl-inner core oligosaccharide lipid A + proton + UDP  (cytosol)
   MetaNetX MNXR69104

17. glucosyltransferase II (LPS core synthesis), EC 2.4.1.-
   galactosyl-glucosyl-inner core oligosaccharide lipid A + UDPglucose → glucosyl-galactosyl-glucosyl-inner core oligosaccharide lipid A + proton + UDP  (cytosol)
   MetaNetX MNXR69158

18. glucosyltransferase III (LPS core synthesis), EC 2.4.1.-
   glucosyl-galactosyl-glucosyl-inner core oligosaccharide lipid A + UDPglucose → glucosyl-glucosyl-galactosyl-glucosyl-inner core oligosaccharide lipid A + proton + UDP  (cytosol)
   Genes: WGG_RS04690
   MetaNetX MNXR69159

19. heptosyltransferase IV (LPS core synthesis), EC 2.4.1.56
   ADP-L-glycero-D-manno-heptose + glucosyl-glucosyl-galactosyl-glucosyl-inner core oligosaccharide lipid A → ADP + core oligosaccharide lipid A + proton  (cytosol)
   MetaNetX MNXR83109

20. 3-deoxy-D-manno-octulosonic acid transferase, EC 2.4.99.12
   CMP-3-deoxy-D-manno-octulosonate + 2,3,23-Tetrakis(beta-hydroxymyristoyl)-D-glucosaminyl-1,6-beta-D-glucosamine 1,4-bisphosphate → CMP + proton + KDO-lipid IV(A)  (cytosol)
   MetaNetX MNXR3619

21. sedoheptulose 7-phosphate isomerase (reversible), EC 5.3.1.-
   Sedoheptulose 7-phosphate ⇌ D-Glycero-D-manno-heptose 7-phosphate  (cytosol)
   MetaNetX MNXR19002

22. D-glycero-D-manno-heptose 7-phosphate kinase, EC 2.7.1.167, 2.7.7.70
   ATP + D-Glycero-D-manno-heptose 7-phosphate → ADP + D-Glycero-D-manno-heptose 1,7-bisphosphate + proton  (cytosol)
   MetaNetX MNXR58824

23. D-glycero-D-manno-heptose 1,7-bisphosphate phosphatase, EC 3.1.3.82, 3.1.3.83
   D-Glycero-D-manno-heptose 1,7-bisphosphate + Water → D-Glycero-D-manno-heptose 1-phosphate + hydrogenphosphate  (cytosol)
   Genes: WGG_RS21865 or WP_001350296.1
   MetaNetX MNXR2786

24. D-glycero-D-manno-hepose 1-phosphate adenyltransferase, EC 2.7.1.167, 2.7.7.70
   ATP + D-Glycero-D-manno-heptose 1-phosphate + proton → ADP-D-glycero-D-manno-heptose + Diphosphate  (cytosol)
   MetaNetX MNXR74523

25. ADP-D-glycero-D-manno-heptose epimerase, EC 5.1.3.20
   ADP-D-glycero-D-manno-heptose → ADP-L-glycero-D-manno-heptose  (cytosol)
   Genes: WGG_RS04715 or WP_001298082.1
   MetaNetX MNXR74422

26. dTDP-4-dehydrorhamnose reductase, reversible, EC 1.1.1.133
   dTDP-4-dehydro-6-deoxy-L-mannose(2-) + proton + Nicotinamide adenine dinucleotide phosphate - reduced ⇌ dTDP-L-rhamnose + Nicotinamide adenine dinucleotide phosphate  (cytosol)
   Genes: WGG_RS12335 or WGG_RS12335
   MetaNetX MNXR69950

27. UDP-3-O-acetylglucosamine deacetylase, EC 3.5.1.108
   Water + UDP-3-O-(3-hydroxytetradecanoyl)-N-acetylglucosamine → Acetate + UDP-3-O-(3-hydroxytetradecanoyl)-D-glucosamine  (cytosol)
   Genes: WP_000595482.1 or WGG_RS22385
   MetaNetX MNXR56025

28. UDP-3-O-(3-hydroxymyristoyl)glucosamine acyltransferase, EC 2.3.1.191
   (R)-3-Hydroxytetradecanoyl-[acyl-carrier protein] + UDP-3-O-(3-hydroxytetradecanoyl)-D-glucosamine → acyl carrier protein + proton + UDP-2,3-bis(3-hydroxytetradecanoyl)glucosamine  (cytosol)
   Genes: WGG_RS21975
   MetaNetX MNXR38093

29. Lipid A disaccaride synthase, EC 2.4.1.182
   2,3-Bis(3-hydroxytetradecanoyl)-beta-D-glucosaminyl 1-phosphate + UDP-2,3-bis(3-hydroxytetradecanoyl)glucosamine → proton + Lipid A Disaccharide + UDP  (cytosol)
   Genes: WP_000139678.1 or WGG_RS21960
   MetaNetX MNXR55674

30. Tetraacyldisaccharide 4kinase, EC 2.7.1.130
   ATP + Lipid A Disaccharide → ADP + proton + 2,3,23-Tetrakis(beta-hydroxymyristoyl)-D-glucosaminyl-1,6-beta-D-glucosamine 1,4-bisphosphate  (cytosol)
   Genes: WP_000570557.1 or WGG_RS18080
   MetaNetX MNXR5010

31. UDP-sugar hydrolase, EC 3.6.1.45
   Water + UDP-2,3-bis(3-hydroxytetradecanoyl)glucosamine → 2 proton + 2,3-Bis(3-hydroxytetradecanoyl)-beta-D-glucosaminyl 1-phosphate + UMP  (cytosol)
   Genes: WGG_RS20225
   MetaNetX MNXR5314

Subsystem: Lipopolysaccharide biosynthesis